Glycosylphosphatidylinositol (GPI)-anchor biosynthesis in Homo sapiens
Subsystem of blankName (MetNetComp/sbml2escher), a genome-scale metabolic model of Homo sapiens. It holds 31 reactions and 28 genes.

1. dolichyl-beta-D-mannosyl-phosphate:protein-serine O-D-mannosyltransferase (MAR08378), EC 2.4.1.109
   dolichyl-phosphate + H+ + O-D-mannosylprotein ⇌ [protein]-L-serine + dolichyl-phosphate-D-mannose  (cytosol)
   Genes: POMT2 or POMT1
   Rhea 17377; KEGG R04072; MetaNetX MNXR108635

2. MAR08379, EC 2.4.1.198
   PI pool + UDP-N-acetylglucosamine → H+ + N-acetyl-D-glucosaminylphosphatidylinositol + UDP  (cytosol)
   Genes: (PIGQ and PIGH and PIGC and PIGA) or HERC3 or PYURF or PIGP or PIGY
   KEGG R05916; MetaNetX MNXR102820

3. MAR08380, EC 3.5.1.89
   H2O + N-acetyl-D-glucosaminylphosphatidylinositol → 6-(alpha-D-glucosaminyl)-1-phosphatidyl-1D-myo-inositol + acetate  (cytosol)
   Genes: PIGL
   KEGG R05917; MetaNetX MNXR95257

4. MAR08381, EC 2.3.-.-
   6-(alpha-D-glucosaminyl)-1-phosphatidyl-1D-myo-inositol + palmitoyl-CoA → CoA + glucosaminyl-acylphosphatidylinositol  (cytosol)
   Genes: PIGW
   KEGG R05918; MetaNetX MNXR100415

5. MAR07185, EC 2.4.1.198
   PI pool + UDP-N-acetylglucosamine → H+ + N-acetyl-D-glucosaminylphosphatidylinositol + UDP  (endoplasmic reticulum)
   Genes: (PIGQ and PIGH and PIGC and PIGA) or HERC3 or PYURF or PIGP or PIGY
   KEGG R05916; MetaNetX MNXR109940

6. MAR07186, EC 3.5.1.89
   H2O + N-acetyl-D-glucosaminylphosphatidylinositol → 6-(alpha-D-glucosaminyl)-1-phosphatidyl-1D-myo-inositol + acetate  (endoplasmic reticulum)
   Genes: PIGL
   KEGG R05917; MetaNetX MNXR109941

7. glycoprotein-phosphatidylinositol phosphatidohydrolase (MAR07188), EC 3.1.4.50
   6-(alpha-D-glucosaminyl)-1-phosphatidyl-1D-myo-inositol + H2O → 6-(alpha-D-glucosaminyl)-1D-myo-inositol + 2 H+ + phosphatidate-LD-PI pool  (endoplasmic reticulum)
   Genes: GPLD1
   KEGG R06623; MetaNetX MNXR110401

8. MAR07187, EC 2.3.-.-
   6-(alpha-D-glucosaminyl)-1-phosphatidyl-1D-myo-inositol + palmitoyl-CoA → CoA + glucosaminyl-acylphosphatidylinositol  (endoplasmic reticulum)
   Genes: PIGW
   KEGG R05918; MetaNetX MNXR109942

9. MAR08383, EC 2.4.1.-
   dolichyl-phosphate-D-mannose + glucosaminyl-acylphosphatidylinositol → dolichyl-phosphate + H+ + mgacpail heparan sulfate  (endoplasmic reticulum)
   Genes: PIGM and PIGX
   KEGG R05919; MetaNetX MNXR100422, MNXR109943

10. MAR08384, EC 2.4.1.-
   dolichyl-phosphate-D-mannose + mgacpail heparan sulfate → dolichyl-phosphate + H+ + m2gacpail heparan sulfate  (endoplasmic reticulum)
   Genes: PIGV
   KEGG R05921; MetaNetX MNXR100490, MNXR109945

11. MAR08385, EC 2.4.1.-
   dolichyl-phosphate-D-mannose + m2gacpail heparan sulfate → dolichyl-phosphate + H+ + m3gacpail heparan sulfate  (endoplasmic reticulum)
   Genes: PIGB
   KEGG R05922; MetaNetX MNXR100499, MNXR109946

12. MAR08393
   m3gacpail heparan sulfate + PE-LD pool → 1,2-diacylglycerol-LD-PE pool + em3gacpail heparan sulfate  (endoplasmic reticulum)
   Genes: PIGF or PIGO or PIGG
   KEGG R08107; MetaNetX MNXR100501, MNXR111686

13. MAR08395
   em3gacpail heparan sulfate + PE-LD pool → 1,2-diacylglycerol-LD-PE pool + emem2gacpail heparan sulfate  (endoplasmic reticulum)
   Genes: PIGF or PIGG

14. MAR08399, EC 2.7.-.-
   emem2gacpail heparan sulfate + PE-LD pool → 1,2-diacylglycerol-LD-PE pool + gpi heparan sulfate  (endoplasmic reticulum)
   Genes: PIGN

15. MAR08404
   glycophosphatidylinositol-(GPI)-anchored-protein-precursor + gpi heparan sulfate → gpi_prot heparan sulfate + gpi_sig  (endoplasmic reticulum)
   Genes: PIGS and PIGU and PIGT and PIGK and GPAA1
   MetaNetX MNXR100539

16. MAR08405, EC 3.1.-.-
   gpi_prot heparan sulfate + H2O → dgpi_prot heparan sulfate + H+ + palmitate  (endoplasmic reticulum)
   Genes: PGAP1
   MetaNetX MNXR100419

17. MAR08397, EC 2.7.-.-
   em3gacpail heparan sulfate + PE-LD pool → 1,2-diacylglycerol-LD-PE pool + em2emgacpail heparan sulfate  (endoplasmic reticulum)
   Genes: PIGN

18. MAR08390, EC 2.4.1.-
   dolichyl-phosphate-D-mannose + em2emgacpail heparan sulfate → dolichyl-phosphate + H+ + mem2emgacpail heparan sulfate  (endoplasmic reticulum)
   Genes: PIGZ
   MetaNetX MNXR100530

19. MAR08407
   glycophosphatidylinositol-(GPI)-anchored-protein-precursor + mem2emgacpail heparan sulfate → gpi_sig + mem2emgacpail_prot heparan sulfate  (endoplasmic reticulum)
   Genes: PIGS and PIGU and PIGT and PIGK and GPAA1
   MetaNetX MNXR101316

20. MAR08398
   em2emgacpail heparan sulfate + PE-LD pool → 1,2-diacylglycerol-LD-PE pool + gpi heparan sulfate  (endoplasmic reticulum)
   Genes: PIGF or PIGG
   MetaNetX MNXR100527

21. MAR08402
   em2emgacpail heparan sulfate + glycophosphatidylinositol-(GPI)-anchored-protein-precursor → em2emgacpail_prot heparan sulfate + gpi_sig  (endoplasmic reticulum)
   Genes: PIGS and PIGU and PIGT and PIGK and GPAA1

22. MAR08403, EC 3.1.-.-
   em2emgacpail_prot heparan sulfate + H2O → dem2emgacpail_prot heparan sulfate + H+ + palmitate  (endoplasmic reticulum)
   Genes: PGAP1
   MetaNetX MNXR100417

23. MAR08394, EC 2.7.-.-
   m3gacpail heparan sulfate + PE-LD pool → 1,2-diacylglycerol-LD-PE pool + m2emgacpail heparan sulfate  (endoplasmic reticulum)
   Genes: PIGN
   MetaNetX MNXR100503

24. MAR08389, EC 2.4.1.-
   dolichyl-phosphate-D-mannose + m2emgacpail heparan sulfate → dolichyl-phosphate + H+ + m3emgacpail heparan sulfate  (endoplasmic reticulum)
   Genes: PIGZ
   MetaNetX MNXR100521

25. MAR08401
   m3emgacpail heparan sulfate + PE-LD pool → 1,2-diacylglycerol-LD-PE pool + mem2emgacpail heparan sulfate  (endoplasmic reticulum)
   Genes: PIGF or PIGO or PIGG
   MetaNetX MNXR101318

26. MAR08396
   m2emgacpail heparan sulfate + PE-LD pool → 1,2-diacylglycerol-LD-PE pool + em2emgacpail heparan sulfate  (endoplasmic reticulum)
   Genes: PIGF or PIGO or PIGG
   MetaNetX MNXR100518

27. MAR08406
   glycophosphatidylinositol-(GPI)-anchored-protein-precursor + m3gacpail heparan sulfate → gpi_sig + m3gacpail_prot heparan sulfate  (endoplasmic reticulum)
   Genes: PIGS and PIGU and PIGT and PIGK and GPAA1
   MetaNetX MNXR101312

28. MAR08392, EC 2.7.-.-
   m2gacpail heparan sulfate + PE-LD pool → 1,2-diacylglycerol-LD-PE pool + memgacpail heparan sulfate  (endoplasmic reticulum)
   Genes: PIGN
   KEGG R05920; MetaNetX MNXR100496, MNXR109944

29. MAR08388, EC 2.4.1.-
   dolichyl-phosphate-D-mannose + memgacpail heparan sulfate → dolichyl-phosphate + H+ + m2emgacpail heparan sulfate  (endoplasmic reticulum)
   Genes: PIGB
   MetaNetX MNXR96318

30. MAR08391, EC 2.7.-.-
   mgacpail heparan sulfate + PE-LD pool → 1,2-diacylglycerol-LD-PE pool + emgacpail heparan sulfate  (endoplasmic reticulum)
   Genes: PIGN
   MetaNetX MNXR100486

31. MAR08387, EC 2.4.1.-
   dolichyl-phosphate-D-mannose + emgacpail heparan sulfate → dolichyl-phosphate + H+ + memgacpail heparan sulfate  (endoplasmic reticulum)
   Genes: PIGV
   MetaNetX MNXR100516